De Novo Triacylglycerol Biosynthesis TG(10:0/14:0/i-12:0) (SMP0104900, PW105941)

Organism: Rattus norvegicus
Category: Metabolic

Description:
A triglyceride (TG, triacylglycerol, TAG, or triacylglyceride) is an ester derived from glycerol and three fatty acids. Triglycerides are the main constituents of body fat in humans and other animals, as well as vegetable fat. They are also present in the blood to enable the bidirectional transference of adipose fat and blood glucose from the liver, and are a major component of human skin oils (Wikipedia). De novo biosynthesis of triglycerides is also known as the phosphatidic acid pathway, and it is mainly associated with the liver and adipose tissue. All membrane-localized enzymes are coloured dark green in the image. First, dihydroxyacetone phosphate (or glycerone phosphate) from glycolysis is used by the cytosolic enzyme glycerol-3-phosphate dehydrogenase [NAD(+)] to synthesize sn-glycerol 3-phosphate. Second, the mitochondrial outer membrane enzyme glycerol-3-phosphate acyltransferase esterifies an acyl-group to the sn-1 position of sn-glycerol 3-phosphate to form 1-acyl-sn-glycerol 3-phosphate (lysophosphatidic acid or LPA). The next three steps are localized to the endoplasmic reticulum membrane. The enzyme 1-acyl-sn-glycerol-3-phosphate acyltransferase converts LPA into phosphatidic acid (1,2-diacyl-sn-glycerol 3-phosphate) by esterifying an acyl-group to the sn-2 position of the glycerol backbone. Next, magnesium-dependent phosphatidate phosphatase catalyzes the conversion of phosphatidic acid into diacylglycerol. Last, the enzyme diacylglycerol O-acyltransferase synthesizes triacylglycerol from diacylglycerol and a fatty acyl-CoA.

Steps:
1. NADH + Dihydroxyacetone phosphate + Hydrogen Ion => NAD + Glycerol 3-phosphate; enzyme: Glycerol-3-phosphate dehydrogenase [NAD(+)], cytoplasmic (Gpd1l)
2. Decanoyl-CoA + Glycerol 3-phosphate => Coenzyme A + LPA(10:0/0:0); enzyme: Glycerol-3-phosphate acyltransferase 2, mitochondrial (Gpat2)
3. Transport: LPA(10:0/0:0) [Mitochondrial Outer Membrane] => LPA(10:0/0:0) [Endoplasmic Reticulum Membrane]
4. LPA(10:0/0:0) + Tetradecanoyl-CoA => Coenzyme A + PA(10:0/14:0); enzyme: 1-acylglycerol-3-phosphate O-acyltransferase 1
5. PA(10:0/14:0) + Water => DG(10:0/14:0/0:0) + Phosphate; enzyme: Lipin 2
6. DG(10:0/14:0/0:0) + Isododecanoyl-CoA => Coenzyme A + TG(10:0/14:0/i-12:0); enzyme: Diacylglycerol O-acyltransferase (Dgat1)

Linked pathways:
Glycolysis via Dihydroxyacetone phosphate

Proteins:
Glycerol-3-phosphate dehydrogenase [NAD(+)] (Gpd1l, D3ZAP9); Glycerol-3-phosphate acyltransferase 2, mitochondrial (Gpat2, D3ZI76); 1-acylglycerol-3-phosphate O-acyltransferase 1; Lipin 2; Diacylglycerol O-acyltransferase 1 (Dgat1, Q9ERM3)

Metabolites:
Coenzyme A; DG(10:0/14:0/0:0); Decanoyl-CoA; Dihydroxyacetone phosphate; Glycerol 3-phosphate; Hydrogen Ion; Isododecanoyl-CoA; LPA(10:0/0:0); NAD; NADH; PA(10:0/14:0); Phosphate; TG(10:0/14:0/i-12:0); Tetradecanoyl-CoA; Water